A KEGG organism pathway
Organism: Cellulomonas sp. C5510 (Prokaryotes > Bacteria > Actinomycetota > Cellulomonas)
The steps and any description are KEGG's general ones. This genome's genes are matched to them by orthology.

## Genes
* K5O09_05650: D-alanine--D-alanine ligase [K01921; EC 6.3.2.4]
* K5O09_18380: D-alanine--D-alanine ligase [K01921; EC 6.3.2.4]
* alr (K5O09_14685): alanine racemase [K01775; EC 5.1.1.1]
* K5O09_11380: UDP-N-acetylmuramoyl-tripeptide--D-alanyl-D-alanine ligase [K01929; EC 6.3.2.10]
* mraY (K5O09_11375): phospho-N-acetylmuramoyl-pentapeptide-transferase [K01000; EC 2.7.8.13]

The pathway described above: Vancomycin resistance - Cellulomonas sp. C5510
KEGG pathway celc01502
Class: Human Diseases > Drug resistance: antimicrobial
